A KEGG organism pathway
Organism: Tessaracoccus aquimaris (Prokaryotes > Bacteria > Actinomycetota > Tessaracoccus)
Derived from the reference map by orthology, which does not show that the pathway is active here.

## Reaction sequence 1
1) Pantothenate => D-4'-Phosphopantothenate. ATP + Pantothenate <=> ADP + D-4'-Phosphopantothenate (R03018, EC 2.7.1.33). Catalysed by type I pantothenate kinase: BW730_10160.
2) D-4'-Phosphopantothenate => (R)-4'-Phosphopantothenoyl-L-cysteine. CTP + D-4'-Phosphopantothenate + L-Cysteine <=> CMP + Diphosphate + (R)-4'-Phosphopantothenoyl-L-cysteine (R04231, EC 6.3.2.5). Catalysed by phosphopantothenoylcysteine decarboxylase / phosphopantothenate---cysteine ligase: BW730_08660.
3) (R)-4'-Phosphopantothenoyl-L-cysteine => Pantetheine 4'-phosphate. (R)-4'-Phosphopantothenoyl-L-cysteine <=> Pantetheine 4'-phosphate + CO2 (R03269, EC 4.1.1.36). Catalysed by phosphopantothenoylcysteine decarboxylase / phosphopantothenate---cysteine ligase: BW730_08660.
4) Pantetheine 4'-phosphate => Dephospho-CoA. ATP + Pantetheine 4'-phosphate <=> Diphosphate + Dephospho-CoA (R03035, EC 2.7.7.3). Catalysed by pantetheine-phosphate adenylyltransferase: BW730_02570.
5) Dephospho-CoA => CoA. ATP + Dephospho-CoA <=> ADP + CoA (R00130, EC 2.7.1.24). Catalysed by dephospho-CoA kinase: BW730_07690.

## Reaction sequence 2
1) Octanoyl-[acp] => [Lipoyl-carrier protein E2]-N6-octanoyl-L-lysine. Octanoyl-[acp] + Lipoyl-carrier protein E2 <=> [Lipoyl-carrier protein E2]-N6-octanoyl-L-lysine + Acyl-carrier protein (R12427, EC 2.3.1.181). Catalysed by lipoyl(octanoyl) transferase: BW730_08390.
2) [Lipoyl-carrier protein E2]-N6-octanoyl-L-lysine => Enzyme N6-(dihydrolipoyl)lysine. [Lipoyl-carrier protein E2]-N6-octanoyl-L-lysine + [Fe-S] cluster scaffold protein carrying a [4Fe-4S]2+ cluster + 2 S-Adenosyl-L-methionine + 2 Reduced [2Fe-2S] ferredoxin + 8 H+ <=> Enzyme N6-(dihydrolipoyl)lysine + [Fe-S] cluster scaffold protein + 2 Hydrogen sulfide + 4 Fe2+ + 2 L-Methionine + 2 5'-Deoxyadenosine + 2 Oxidized [2Fe-2S] ferredoxin (R12423, EC 2.8.1.8). Catalysed by lipoyl synthase: BW730_08395.
3) From the substrate of step 1: Octanoyl-[acp] => [Glycine cleavage system H]-N6-octanoyl-L-lysine. Octanoyl-[acp] + Glycine cleavage system H <=> [Glycine cleavage system H]-N6-octanoyl-L-lysine + Acyl-carrier protein (R12428, EC 2.3.1.181). Catalysed by lipoyl(octanoyl) transferase: BW730_08390.
4) [Glycine cleavage system H]-N6-octanoyl-L-lysine => Dihydrolipoylprotein. [Glycine cleavage system H]-N6-octanoyl-L-lysine + [Fe-S] cluster scaffold protein carrying a [4Fe-4S]2+ cluster + 2 S-Adenosyl-L-methionine + 2 Reduced [2Fe-2S] ferredoxin + 8 H+ <=> Dihydrolipoylprotein + [Fe-S] cluster scaffold protein + 2 Hydrogen sulfide + 4 Fe2+ + 2 L-Methionine + 2 5'-Deoxyadenosine + 2 Oxidized [2Fe-2S] ferredoxin (R12424, EC 2.8.1.8). Catalysed by lipoyl synthase: BW730_08395.

## Reaction sequence 3 (genes listed for only part of it)
1) Uroporphyrinogen III => Precorrin 2. 2 S-Adenosyl-L-methionine + Uroporphyrinogen III <=> 2 S-Adenosyl-L-homocysteine + Precorrin 2 (R03194, EC 2.1.1.107). Catalysed by uroporphyrin-III C-methyltransferase: BW730_04775, BW730_07160; uroporphyrinogen III methyltransferase / synthase: BW730_00070.
2) Precorrin 2 => Sirohydrochlorin. Precorrin 2 + NAD+ <=> Sirohydrochlorin + NADH + H+ (R03947, EC 1.3.1.76). Catalysed by precorrin-2 dehydrogenase: BW730_00500.
3) Sirohydrochlorin => Cobalt-sirohydrochlorin. Sirohydrochlorin + Cobalt ion <=> Cobalt-sirohydrochlorin + 2 H+ (R05807, EC 4.99.1.3). Catalysed by sirohydrochlorin cobaltochelatase: BW730_07235.
4) Cobalt-sirohydrochlorin => Cobalt-factor III. Cobalt-sirohydrochlorin + S-Adenosyl-L-methionine <=> Cobalt-factor III + S-Adenosyl-L-homocysteine (R05808, EC 2.1.1.151). Catalysed by precorrin-2/cobalt-factor-2 C20-methyltransferase: BW730_07250.
5) Cobalt-factor III => Cobalt-precorrin 4. S-Adenosyl-L-methionine + Cobalt-factor III + Reduced acceptor <=> S-Adenosyl-L-homocysteine + Cobalt-precorrin 4 + Acceptor (R11580, EC 2.1.1.272). Catalysed by cobalt-precorrin 5A hydrolase / cobalt-factor III methyltransferase / precorrin-3B C17-methyltransferase: BW730_07240.
6) Cobalt-precorrin 4 => Cobalt-precorrin 5A. Cobalt-precorrin 4 + S-Adenosyl-L-methionine <=> Cobalt-precorrin 5A + S-Adenosyl-L-homocysteine (R05810, EC 2.1.1.271). Catalysed by precorrin-4/cobalt-precorrin-4 C11-methyltransferase: BW730_07245.
7) Cobalt-precorrin 5A => Cobalt-precorrin 5B. Cobalt-precorrin 5A + H2O <=> Cobalt-precorrin 5B + Acetaldehyde (R07772, EC 3.7.1.12). Catalysed by cobalt-precorrin 5A hydrolase / cobalt-factor III methyltransferase / precorrin-3B C17-methyltransferase: BW730_07240.
8) Cobalt-precorrin 5B => Cobalt-precorrin 6. Reaction R07773. No gene is listed for this step.
9) Cobalt-precorrin 6 => Cobalt-dihydro-precorrin 6. Cobalt-precorrin 6 + NADH + H+ <=> Cobalt-dihydro-precorrin 6 + NAD+ (R05812, EC 1.3.1.106). Catalysed by precorrin-6A/cobalt-precorrin-6A reductase: BW730_07155.
10) Cobalt-dihydro-precorrin 6 => Cobalt-precorrin 7. Cobalt-dihydro-precorrin 6 + S-Adenosyl-L-methionine <=> Cobalt-precorrin 7 + S-Adenosyl-L-homocysteine + CO2 (R07774, EC 2.1.1.196). Catalysed by precorrin-6B C5,15-methyltransferase / cobalt-precorrin-6B C5,C15-methyltransferase: BW730_07175.
11) Cobalt-precorrin 7 => Cobalt-precorrin 8. Cobalt-precorrin 7 + S-Adenosyl-L-methionine <=> Cobalt-precorrin 8 + S-Adenosyl-L-homocysteine (R07775, EC 2.1.1.289). Catalysed by precorrin-6B C5,15-methyltransferase / cobalt-precorrin-6B C5,C15-methyltransferase: BW730_07175.
12) Cobalt-precorrin 8 <=> Cobyrinate (R05814, EC 5.4.99.60). Catalysed by precorrin-8X/cobalt-precorrin-8 methylmutase: cobH (BW730_07230).
13) Cobyrinate => Cob(II)yrinate a,c diamide. Cobyrinate + 2 L-Glutamine + 2 ATP + 2 H2O <=> Cob(II)yrinate a,c diamide + 2 L-Glutamate + 2 ADP + 2 Orthophosphate (R05815, EC 6.3.5.11). Catalysed by cobyrinic acid a,c-diamide synthase: BW730_07165.

## Reaction sequence 4 (genes listed for only part of it)
1) L-Glutamate => L-Glutamyl-tRNA(Glu). tRNA(Glu) + L-Glutamate + ATP <=> L-Glutamyl-tRNA(Glu) + Diphosphate + AMP (R05578, EC 6.1.1.17). Catalysed by glutamyl-tRNA synthetase: BW730_09100.
2) L-Glutamyl-tRNA(Glu) => (S)-4-Amino-5-oxopentanoate. L-Glutamyl-tRNA(Glu) + NADPH + H+ <=> (S)-4-Amino-5-oxopentanoate + tRNA(Glu) + NADP+ (R04109, EC 1.2.1.70). Catalysed by glutamyl-tRNA reductase: BW730_03960.
3) (S)-4-Amino-5-oxopentanoate => 5-Aminolevulinate. 5-Aminolevulinate <=> (S)-4-Amino-5-oxopentanoate (R02272, EC 5.4.3.8). Catalysed by glutamate-1-semialdehyde 2,1-aminomutase: BW730_03985.
4) 5-Aminolevulinate => Porphobilinogen. 2 5-Aminolevulinate <=> Porphobilinogen + 2 H2O (R00036, EC 4.2.1.24). Catalysed by porphobilinogen synthase: BW730_03980.
5) Porphobilinogen => Hydroxymethylbilane. 4 Porphobilinogen + H2O <=> Hydroxymethylbilane + 4 Ammonia (R00084, EC 2.5.1.61). Catalysed by hydroxymethylbilane synthase: BW730_03975, BW730_03990.
6) Hydroxymethylbilane => Uroporphyrinogen III. Hydroxymethylbilane <=> Uroporphyrinogen III + H2O (R03165, EC 4.2.1.75). Catalysed by uroporphyrinogen III methyltransferase / synthase: BW730_00070.
7) Uroporphyrinogen III => Coproporphyrinogen III. Reaction R03197. No gene is listed for this step.
8) Coproporphyrinogen III => Protoporphyrinogen IX. Reaction R03220 or R06895. No gene is listed for this step.
9) Protoporphyrinogen IX => Protoporphyrin. Protoporphyrinogen IX + 3 Oxygen <=> Protoporphyrin + 3 Hydrogen peroxide (R03222, EC 1.3.3.4). Catalysed by protoporphyrinogen/coproporphyrinogen III oxidase: BW730_03970. Alternatively: Protoporphyrinogen IX + 3 Quinone <=> Protoporphyrin + 3 Hydroquinone (R09489, EC 1.3.5.3). Catalysed by menaquinone-dependent protoporphyrinogen oxidase: BW730_14845.
10) Protoporphyrin => Heme. Protoporphyrin + Fe2+ <=> Heme + 2 H+ (R00310, EC 4.98.1.1). Catalysed by protoporphyrin/coproporphyrin ferrochelatase: BW730_03955, BW730_12540.

## Reaction sequence 5 (genes listed for only part of it)
1) Cob(II)yrinate a,c diamide => Adenosyl cobyrinate a,c diamide. 2 ATP + 2 Cob(II)yrinate a,c diamide + [Reduced NADPH---hemoprotein reductase] <=> 2 Triphosphate + 2 Adenosyl cobyrinate a,c diamide + [Oxidized NADPH---hemoprotein reductase] (R12184, EC 2.5.1.17). Catalysed by cob(I)alamin adenosyltransferase: BW730_06580; cob(I)alamin adenosyltransferase: BW730_07170.
2) Adenosyl cobyrinate a,c diamide => Adenosyl cobyrinate hexaamide. Adenosyl cobyrinate a,c diamide + 4 L-Glutamine + 4 ATP + 4 H2O <=> Adenosyl cobyrinate hexaamide + 4 L-Glutamate + 4 Orthophosphate + 4 ADP (R05225, EC 6.3.5.10). Catalysed by adenosylcobyric acid synthase: BW730_07260.
3) Adenosyl cobyrinate hexaamide => Adenosyl cobinamide. ATP + Adenosyl cobyrinate hexaamide + (R)-1-Aminopropan-2-ol <=> ADP + Orthophosphate + Adenosyl cobinamide (R07302, EC 6.3.1.10). Catalysed by adenosylcobinamide-phosphate synthase: BW730_07265.
4) Adenosyl cobinamide => Adenosyl cobinamide phosphate. Adenosyl cobinamide + ATP <=> Adenosyl cobinamide phosphate + ADP (R05221, EC 2.7.1.156). Catalysed by adenosylcobinamide kinase / adenosylcobinamide-phosphate guanylyltransferase: BW730_17510. Alternatively: Adenosyl cobinamide + GTP <=> Adenosyl cobinamide phosphate + GDP (R06558, EC 2.7.1.156). Catalysed by adenosylcobinamide kinase / adenosylcobinamide-phosphate guanylyltransferase: BW730_17510.
* Alternative to steps 3-4: Adenosyl cobyrinate hexaamide => Adenosyl cobinamide phosphate. Adenosyl cobyrinate hexaamide + D-1-Aminopropan-2-ol O-phosphate + ATP <=> Adenosyl cobinamide phosphate + ADP + Orthophosphate (R06529, EC 6.3.1.10). Catalysed by adenosylcobinamide-phosphate synthase: BW730_07265.
5) Adenosyl cobinamide phosphate => Adenosine-GDP-cobinamide. Adenosyl cobinamide phosphate + GTP <=> Adenosine-GDP-cobinamide + Diphosphate (R05222, EC 2.7.7.62). Catalysed by adenosylcobinamide kinase / adenosylcobinamide-phosphate guanylyltransferase: BW730_17510.
6) New starting compound: Dimethylbenzimidazole => N1-(5-Phospho-alpha-D-ribosyl)-5,6-dimethylbenzimidazole. Nicotinate D-ribonucleotide + Dimethylbenzimidazole <=> Nicotinate + N1-(5-Phospho-alpha-D-ribosyl)-5,6-dimethylbenzimidazole + H+ (R04148, EC 2.4.2.21). Catalysed by nicotinate-nucleotide--dimethylbenzimidazole phosphoribosyltransferase: BW730_12215.
7) N1-(5-Phospho-alpha-D-ribosyl)-5,6-dimethylbenzimidazole => alpha-Ribazole. Reaction R04594. No gene is listed for this step.
8) Adenosine-GDP-cobinamide + alpha-Ribazole => Cobamide coenzyme. Cobamide coenzyme + GMP <=> Adenosine-GDP-cobinamide + alpha-Ribazole (R05223, EC 2.7.8.26). Catalysed by adenosylcobinamide-GDP ribazoletransferase: BW730_17515.

## Reaction sequence 6 (genes listed for only part of it)
1) Uroporphyrinogen III => Precorrin 2. Reaction R03194 (BW730_04775, BW730_07160, BW730_00070), as in step 1 of reaction sequence 3.
2) Precorrin 2 => Precorrin 3A. S-Adenosyl-L-methionine + Precorrin 2 <=> S-Adenosyl-L-homocysteine + Precorrin 3A + H+ (R03948, EC 2.1.1.130). Catalysed by precorrin-2/cobalt-factor-2 C20-methyltransferase: BW730_07250.
3) Precorrin 3A => Precorrin 3B. Reaction R05217. No gene is listed for this step.
4) Precorrin 3B => Precorrin 4. S-Adenosyl-L-methionine + Precorrin 3B <=> S-Adenosyl-L-homocysteine + Precorrin 4 (R05180, EC 2.1.1.131). Catalysed by cobalt-precorrin 5A hydrolase / cobalt-factor III methyltransferase / precorrin-3B C17-methyltransferase: BW730_07240.
5) Precorrin 4 => Precorrin 5. S-Adenosyl-L-methionine + Precorrin 4 <=> S-Adenosyl-L-homocysteine + Precorrin 5 (R05181, EC 2.1.1.133). Catalysed by precorrin-4/cobalt-precorrin-4 C11-methyltransferase: BW730_07245.
6) Precorrin 5 => Precorrin 6X. Precorrin 6X + Acetate + S-Adenosyl-L-homocysteine <=> Precorrin 5 + S-Adenosyl-L-methionine + H2O (R05219, EC 2.1.1.152). Catalysed by precorrin-6A synthase: BW730_04760.
7) Precorrin 6X => Precorrin 6Y. Precorrin 6Y + NADP+ <=> Precorrin 6X + NADPH + H+ (R05150, EC 1.3.1.54). Catalysed by precorrin-6A/cobalt-precorrin-6A reductase: BW730_07155.
8) Precorrin 6Y => Precorrin 8X. 2 S-Adenosyl-L-methionine + Precorrin 6Y <=> 2 S-Adenosyl-L-homocysteine + Precorrin 8X + CO2 (R05149, EC 2.1.1.132). Catalysed by precorrin-6B C5,15-methyltransferase / cobalt-precorrin-6B C5,C15-methyltransferase: BW730_07175.
9) Precorrin 8X <=> Hydrogenobyrinate (R05177, EC 5.4.99.61). Catalysed by precorrin-8X/cobalt-precorrin-8 methylmutase: cobH.
10) Hydrogenobyrinate => Hydrogenobyrinate a,c diamide. Hydrogenobyrinate + 2 L-Glutamine + 2 ATP + 2 H2O <=> Hydrogenobyrinate a,c diamide + 2 Orthophosphate + 2 L-Glutamate + 2 ADP (R05224, EC 6.3.5.9). Catalysed by cobyrinic acid a,c-diamide synthase: BW730_07165.
11) Hydrogenobyrinate a,c diamide => Cob(II)yrinate a,c diamide. Reaction R05227. No gene is listed for this step.

## Reaction sequence 7
1) L-Glutamine => Carbamoyl phosphate. 2 ATP + L-Glutamine + HCO3- + H2O <=> 2 ADP + Orthophosphate + L-Glutamate + Carbamoyl phosphate (R00575, EC 6.3.5.5). Catalysed by carbamoyl-phosphate synthase large subunit: carB (BW730_06010); carbamoyl-phosphate synthase small subunit: BW730_06015.
2) Carbamoyl phosphate => N-Carbamoyl-L-aspartate. Carbamoyl phosphate + L-Aspartate <=> Orthophosphate + N-Carbamoyl-L-aspartate (R01397, EC 2.1.3.2). Catalysed by aspartate carbamoyltransferase catalytic subunit: BW730_02190.
3) N-Carbamoyl-L-aspartate => (S)-Dihydroorotate. (S)-Dihydroorotate + H2O <=> N-Carbamoyl-L-aspartate (R01993, EC 3.5.2.3). Catalysed by dihydroorotase: BW730_02185.
4) (S)-Dihydroorotate => Orotate. (S)-Dihydroorotate + Fumarate <=> Orotate + Succinate (R01867, EC 1.3.98.1). Catalysed by dihydroorotate dehydrogenase (fumarate): BW730_11575. Alternatively: (S)-Dihydroorotate + Quinone <=> Orotate + Hydroquinone (R01868, EC 1.3.5.2). Catalysed by dihydroorotate dehydrogenase: BW730_06005.
5) Orotate + 5-Phospho-alpha-D-ribose 1-diphosphate => Orotidine 5'-phosphate. Orotidine 5'-phosphate + Diphosphate <=> Orotate + 5-Phospho-alpha-D-ribose 1-diphosphate (R01870, EC 2.4.2.10). Catalysed by orotate phosphoribosyltransferase: BW730_16900.
6) Orotidine 5'-phosphate => UMP. Orotidine 5'-phosphate <=> UMP + CO2 (R00965, EC 4.1.1.23). Catalysed by orotidine-5'-phosphate decarboxylase: BW730_06000.

## Reaction sequence 8 (genes listed for only part of it)
1) Chorismate <=> Isochorismate (R01717, EC 5.4.4.2). Catalysed by menaquinone-specific isochorismate synthase: BW730_01250.
2) Isochorismate => 2-Succinyl-5-enolpyruvyl-6-hydroxy-3-cyclohexene-1-carboxylate. Isochorismate + 2-Oxoglutarate <=> 2-Succinyl-5-enolpyruvyl-6-hydroxy-3-cyclohexene-1-carboxylate + CO2 (R08165, EC 2.2.1.9). Catalysed by 2-succinyl-5-enolpyruvyl-6-hydroxy-3-cyclohexene-1-carboxylate synthase: BW730_01225.
3) 2-Succinyl-5-enolpyruvyl-6-hydroxy-3-cyclohexene-1-carboxylate => (1R,6R)-6-Hydroxy-2-succinylcyclohexa-2,4-diene-1-carboxylate. Reaction R08166. No gene is listed for this step.
4) (1R,6R)-6-Hydroxy-2-succinylcyclohexa-2,4-diene-1-carboxylate => 2-Succinylbenzoate. 2-Succinylbenzoate + H2O <=> (1R,6R)-6-Hydroxy-2-succinylcyclohexa-2,4-diene-1-carboxylate (R04031, EC 4.2.1.113). Catalysed by o-succinylbenzoate synthase: BW730_01220.
5) 2-Succinylbenzoate => 2-Succinylbenzoyl-CoA. ATP + 2-Succinylbenzoate + CoA <=> AMP + Diphosphate + 2-Succinylbenzoyl-CoA (R04030, EC 6.2.1.26). Catalysed by o-succinylbenzoate---CoA ligase: BW730_01210.
6) 2-Succinylbenzoyl-CoA => 1,4-Dihydroxy-2-naphthoyl-CoA. 2-Succinylbenzoyl-CoA <=> 1,4-Dihydroxy-2-naphthoyl-CoA + H2O (R07263, EC 4.1.3.36). Catalysed by naphthoate synthase: BW730_16270.
7) 1,4-Dihydroxy-2-naphthoyl-CoA => 1,4-Dihydroxy-2-naphthoate. Reaction R07262. No gene is listed for this step.
8) 1,4-Dihydroxy-2-naphthoate + all-trans-Polyprenyl diphosphate => Demethylmenaquinol. all-trans-Polyprenyl diphosphate + 1,4-Dihydroxy-2-naphthoate <=> Demethylmenaquinol + Diphosphate + CO2 (R10757, EC 2.5.1.74). Catalysed by 1,4-dihydroxy-2-naphthoate polyprenyltransferase: BW730_01215.
9) Demethylmenaquinol => Menaquinol. Demethylmenaquinol + S-Adenosyl-L-methionine <=> Menaquinol + S-Adenosyl-L-homocysteine (R09736, EC 2.1.1.163). Catalysed by demethylmenaquinone methyltransferase / 2-methoxy-6-polyprenyl-1,4-benzoquinol methylase: BW730_01235.

## Reaction sequence 9 (genes listed for only part of it)
1) L-Glutamyl-tRNA(Glu) => (S)-4-Amino-5-oxopentanoate. Reaction R04109 (BW730_03960), as in step 2 of reaction sequence 4.
2) (S)-4-Amino-5-oxopentanoate => 5-Aminolevulinate. Reaction R02272 (BW730_03985), as in step 3 of reaction sequence 4.
3) 5-Aminolevulinate => Porphobilinogen. Reaction R00036 (BW730_03980), as in step 4 of reaction sequence 4.
4) Porphobilinogen => Hydroxymethylbilane. Reaction R00084 (BW730_03975, BW730_03990), as in step 5 of reaction sequence 4.
5) Hydroxymethylbilane => Uroporphyrinogen III. Reaction R03165 (BW730_00070), as in step 6 of reaction sequence 4.
6) Uroporphyrinogen III => Coproporphyrinogen III. Reaction R03197. No gene is listed for this step.
7) Coproporphyrinogen III => Coproporphyrin III. Coproporphyrinogen III + 3 Oxygen <=> Coproporphyrin III + 3 Hydrogen peroxide (R04178, EC 1.3.3.15). Catalysed by protoporphyrinogen/coproporphyrinogen III oxidase: BW730_03970.
8) Coproporphyrin III => Fe-coproporphyrin III. Fe-coproporphyrin III + 2 H+ <=> Coproporphyrin III + Fe2+ (R11329, EC 4.99.1.9). Catalysed by protoporphyrin/coproporphyrin ferrochelatase: BW730_03955, BW730_12540.
9) Fe-coproporphyrin III => Heme. Reaction R11522. No gene is listed for this step.

## Reaction sequence 10 (genes listed for only part of it)
1) IMP => N6-(1,2-Dicarboxyethyl)-AMP. GTP + IMP + L-Aspartate <=> GDP + Orthophosphate + N6-(1,2-Dicarboxyethyl)-AMP (R01135, EC 6.3.4.4). Catalysed by adenylosuccinate synthase: BW730_00300.
2) N6-(1,2-Dicarboxyethyl)-AMP => AMP. Reaction R01083. No gene is listed for this step.
3) AMP => ADP. ATP + AMP <=> 2 ADP (R00127, EC 2.7.4.3). Catalysed by adenylate kinase: BW730_08835.
4) ADP => ATP. ATP + NDP <=> ADP + Nucleoside triphosphate (R00331, EC 2.7.4.6). Catalysed by nucleoside-diphosphate kinase: BW730_02430.

## Reaction sequence 11 (genes listed for only part of it)
1) UMP <=> UDP. ATP + UMP <=> ADP + UDP (R00158, EC 2.7.4.22). Catalysed by uridylate kinase: BW730_03625.
2) UDP <=> UTP. ATP + UDP <=> ADP + UTP (R00156, EC 2.7.4.6). Catalysed by nucleoside-diphosphate kinase: BW730_02430.
3) UTP => CTP. Reaction R00571 or R00573. No gene is listed for this step.
4) CTP <=> CDP. ATP + CDP <=> ADP + CTP (R00570, EC 2.7.4.6). Catalysed by nucleoside-diphosphate kinase: BW730_02430.

## Reaction sequence 12 (genes listed for only part of it)
1) Tetrahydrofolate => 5,10-Methylenetetrahydrofolate. Reaction R00945. No gene is listed for this step.
2) 5,10-Methylenetetrahydrofolate <=> 5,10-Methenyltetrahydrofolate. 5,10-Methylenetetrahydrofolate + NADP+ <=> 5,10-Methenyltetrahydrofolate + NADPH (R01220, EC 1.5.1.5). Catalysed by methylenetetrahydrofolate dehydrogenase (NADP+) / methenyltetrahydrofolate cyclohydrolase: BW730_09800.
3) 5,10-Methenyltetrahydrofolate <=> 10-Formyltetrahydrofolate. 5,10-Methenyltetrahydrofolate + H2O <=> 10-Formyltetrahydrofolate + H+ (R01655, EC 3.5.4.9). Catalysed by methylenetetrahydrofolate dehydrogenase (NADP+) / methenyltetrahydrofolate cyclohydrolase: BW730_09800.
4) 10-Formyltetrahydrofolate => Tetrahydrofolate. Tetrahydrofolate + Formate + ATP <=> ADP + Orthophosphate + 10-Formyltetrahydrofolate (R00943, EC 6.3.4.3). Catalysed by formate--tetrahydrofolate ligase: BW730_13240.

## Reaction sequence 13 (genes listed for only part of it)
1) Glycine + NAD+ => ADP-5-ethyl-4-methylthiazole-2-carboxylate. Reaction R12026. No gene is listed for this step.
2) ADP-5-ethyl-4-methylthiazole-2-carboxylate => 2-(2-Carboxy-4-methylthiazol-5-yl)ethyl phosphate. Reaction R10711. No gene is listed for this step.
3) New starting compound: Aminoimidazole ribotide => 4-Amino-2-methyl-5-(phosphooxymethyl)pyrimidine. Reaction R03472. No gene is listed for this step.
4) 4-Amino-2-methyl-5-(phosphooxymethyl)pyrimidine => 4-Amino-5-hydroxymethyl-2-methylpyrimidine diphosphate. ATP + 4-Amino-2-methyl-5-(phosphooxymethyl)pyrimidine <=> ADP + 4-Amino-5-hydroxymethyl-2-methylpyrimidine diphosphate (R04509, EC 2.7.4.7). Catalysed by hydroxymethylpyrimidine/phosphomethylpyrimidine kinase: BW730_16755.
5) 4-Amino-5-hydroxymethyl-2-methylpyrimidine diphosphate + 2-(2-Carboxy-4-methylthiazol-5-yl)ethyl phosphate => Thiamin monophosphate. 4-Amino-5-hydroxymethyl-2-methylpyrimidine diphosphate + 2-(2-Carboxy-4-methylthiazol-5-yl)ethyl phosphate <=> Thiamin monophosphate + Diphosphate + CO2 (R10712, EC 2.5.1.3). Catalysed by thiamine-phosphate pyrophosphorylase: BW730_07955, BW730_16760.
6) Thiamin monophosphate => Thiamin diphosphate. ATP + Thiamin monophosphate <=> ADP + Thiamin diphosphate (R00617, EC 2.7.4.16). Catalysed by thiamine-monophosphate kinase: BW730_03405.

## Further reactions
* Malonyl-[acp] methyl ester => 3-Ketoglutaryl-[acp] methyl ester. Malonyl-[acp] methyl ester + Malonyl-[acyl-carrier protein] <=> 3-Ketoglutaryl-[acp] methyl ester + CO2 + Acyl-carrier protein (R10115, EC 2.3.1.179). Catalysed by 3-oxoacyl-[acyl-carrier-protein] synthase II: BW730_04735.
* 3-Ketoglutaryl-[acp] methyl ester => 3-Hydroxyglutaryl-[acp] methyl ester. 3-Ketoglutaryl-[acp] methyl ester + NADPH + H+ <=> 3-Hydroxyglutaryl-[acp] methyl ester + NADP+ (R10116, EC 1.1.1.100). Catalysed by 3-oxoacyl-[acyl-carrier protein] reductase: BW730_00370, BW730_03540, BW730_10000.
* Glutaryl-[acp] methyl ester => 3-Ketopimeloyl-[acp] methyl ester. Glutaryl-[acp] methyl ester + Malonyl-[acyl-carrier protein] <=> 3-Ketopimeloyl-[acp] methyl ester + CO2 + Acyl-carrier protein (R10119, EC 2.3.1.179). Catalysed by 3-oxoacyl-[acyl-carrier-protein] synthase II: BW730_04735.
* 3-Ketopimeloyl-[acp] methyl ester => 3-Hydroxypimeloyl-[acp] methyl ester. 3-Ketopimeloyl-[acp] methyl ester + NADPH + H+ <=> 3-Hydroxypimeloyl-[acp] methyl ester + NADP+ (R10120, EC 1.1.1.100). Catalysed by 3-oxoacyl-[acyl-carrier protein] reductase: BW730_00370, BW730_03540, BW730_10000.
* Riboflavin => FMN. ATP + Riboflavin <=> ADP + FMN (R00549, EC 2.7.1.26). Catalysed by riboflavin kinase / FMN adenylyltransferase: BW730_03785.
* FMN => FAD. ATP + FMN <=> Diphosphate + FAD (R00161, EC 2.7.7.2). Catalysed by riboflavin kinase / FMN adenylyltransferase: BW730_03785.
* 2-Methoxy-6-all-trans-polyprenyl-1,4-benzoquinol => 5-Methoxy-2-methyl-3-(all-trans-polyprenyl)benzene-1,4-diol. S-Adenosyl-L-methionine + 2-Methoxy-6-all-trans-polyprenyl-1,4-benzoquinol <=> S-Adenosyl-L-homocysteine + 5-Methoxy-2-methyl-3-(all-trans-polyprenyl)benzene-1,4-diol (R09737, EC 2.1.1.201). Catalysed by demethylmenaquinone methyltransferase / 2-methoxy-6-polyprenyl-1,4-benzoquinol methylase: BW730_01235.
* 2,5-Diamino-6-(5-phospho-D-ribosylamino)pyrimidin-4(3H)-one => 2,5-Diamino-6-(5-phospho-D-ribitylamino)pyrimidin-4(3H)-one. 2,5-Diamino-6-(5-phospho-D-ribosylamino)pyrimidin-4(3H)-one + NADH + H+ <=> 2,5-Diamino-6-(5-phospho-D-ribitylamino)pyrimidin-4(3H)-one + NAD+ (R09375, EC 1.1.1.302). Catalysed by 2,5-diamino-6-(ribosylamino)-4(3H)-pyrimidinone 5'-phosphate reductase: BW730_13635.
* 2,5-Diamino-6-(5-phospho-D-ribosylamino)pyrimidin-4(3H)-one => 2,5-Diamino-6-(5-phospho-D-ribitylamino)pyrimidin-4(3H)-one. 2,5-Diamino-6-(5-phospho-D-ribosylamino)pyrimidin-4(3H)-one + NADPH + H+ <=> 2,5-Diamino-6-(5-phospho-D-ribitylamino)pyrimidin-4(3H)-one + NADP+ (R09376, EC 1.1.1.302). Catalysed by 2,5-diamino-6-(ribosylamino)-4(3H)-pyrimidinone 5'-phosphate reductase: BW730_13635.
* Nicotinate D-ribonucleotide => Deamino-NAD+. ATP + Nicotinate D-ribonucleotide <=> Diphosphate + Deamino-NAD+ (R03005, EC 2.7.7.18). Catalysed by nicotinate-nucleotide adenylyltransferase: BW730_03930.
* Deamino-NAD+ => NAD+. ATP + Deamino-NAD+ + L-Glutamine + H2O <=> AMP + Diphosphate + NAD+ + L-Glutamate (R00257, EC 6.3.5.1). Catalysed by NAD+ synthase (glutamine-hydrolysing): BW730_12660.
* D-Fructose 6-phosphate => D-Mannose 6-phosphate. D-Mannose 6-phosphate <=> D-Fructose 6-phosphate (R00772, EC 5.3.1.8). Catalysed by mannose-6-phosphate isomerase: BW730_11715.
* 7,8-Dihydroneopterin => 6-(Hydroxymethyl)-7,8-dihydropterin. 7,8-Dihydroneopterin <=> Glycolaldehyde + 6-(Hydroxymethyl)-7,8-dihydropterin (R03504, EC 4.1.2.25). Catalysed by 7,8-dihydroneopterin aldolase/epimerase/oxygenase: BW730_17940.
* Dihydropteroate => Dihydrofolate. ATP + Dihydropteroate + L-Glutamate <=> ADP + Orthophosphate + Dihydrofolate (R02237, EC 6.3.2.12, 6.3.2.17). Catalysed by dihydrofolate synthase / folylpolyglutamate synthase: BW730_02420.
* Dihydrofolate <=> Tetrahydrofolate. Tetrahydrofolate + NAD+ <=> Dihydrofolate + NADH + H+ (R00936, EC 1.5.1.3). Catalysed by dihydrofolate reductase: BW730_01485.
* Dihydrofolate <=> Tetrahydrofolate. Tetrahydrofolate + NADP+ <=> Dihydrofolate + NADPH + H+ (R00939, EC 1.5.1.3). Catalysed by dihydrofolate reductase: BW730_01485.
* D-Glucose 1-phosphate => UDP-glucose. UTP + D-Glucose 1-phosphate <=> Diphosphate + UDP-glucose (R00289, EC 2.7.7.9). Catalysed by UTP--glucose-1-phosphate uridylyltransferase: BW730_11515.
* UDP-glucose => UDP-glucuronate. UDP-glucose + H2O + 2 NAD+ <=> UDP-glucuronate + 2 NADH + 2 H+ (R00286, EC 1.1.1.22). Catalysed by UDPglucose 6-dehydrogenase: BW730_17140.
* D-Glucuronate => L-Gulonate. L-Gulonate + NADP+ <=> D-Glucuronate + NADPH + H+ (R01481, EC 1.1.1.2). Catalysed by alcohol dehydrogenase (NADP+): BW730_03555.
* 2-Oxo-3-hydroxy-4-phosphobutanoate <=> O-Phospho-4-hydroxy-L-threonine. O-Phospho-4-hydroxy-L-threonine + 2-Oxoglutarate <=> 2-Oxo-3-hydroxy-4-phosphobutanoate + L-Glutamate (R05085, EC 2.6.1.52). Catalysed by phosphoserine aminotransferase: BW730_11615.
* L-Valine <=> 3-Methyl-2-oxobutanoic acid. L-Valine + 2-Oxoglutarate <=> 3-Methyl-2-oxobutanoic acid + L-Glutamate (R01214, EC 2.6.1.42). Catalysed by branched-chain amino acid aminotransferase: BW730_10005, BW730_12760.
* (8S)-3',8-Cyclo-7,8-dihydroguanosine 5'-triphosphate => Precursor Z. (8S)-3',8-Cyclo-7,8-dihydroguanosine 5'-triphosphate + H2O <=> Precursor Z + Diphosphate (R11372, EC 4.6.1.17). Catalysed by cyclic pyranopterin monophosphate synthase: BW730_00845.
* Precursor Z => Molybdopterin. Precursor Z + 2 Thiocarboxy-[sulfur-carrier protein] <=> Molybdopterin + 2 Sulfur-carrier protein (R09395, EC 2.8.1.12). Catalysed by molybdopterin synthase catalytic subunit: BW730_00830.
* Adenylated molybdopterin => Molybdoenzyme molybdenum cofactor. Adenylated molybdopterin + Molybdate <=> Molybdoenzyme molybdenum cofactor + AMP + H2O (R09735, EC 2.10.1.1). Catalysed by molybdopterin molybdotransferase: BW730_00840, BW730_11485.
* 3-Aminopropanal => beta-Alanine. 3-Aminopropanal + NAD+ + H2O <=> beta-Alanine + NADH + H+ (R00904, EC 1.2.1.3). Catalysed by aldehyde dehydrogenase (NAD+): BW730_08425.
* Chorismate => 4-Amino-4-deoxychorismate. Chorismate + L-Glutamine <=> 4-Amino-4-deoxychorismate + L-Glutamate (R01716, EC 2.6.1.85). Catalysed by para-aminobenzoate synthetase component II: BW730_12255; para-aminobenzoate synthetase / 4-amino-4-deoxychorismate lyase: BW730_03585.
* 4-Amino-4-deoxychorismate => 4-Aminobenzoate. 4-Amino-4-deoxychorismate <=> 4-Aminobenzoate + Pyruvate (R05553, EC 4.1.3.38). Catalysed by para-aminobenzoate synthetase / 4-amino-4-deoxychorismate lyase: BW730_03585.
* Heme => Heme O. Heme + H2O + trans,trans-Farnesyl diphosphate <=> Heme O + Diphosphate (R07411, EC 2.5.1.141). Catalysed by heme o synthase: BW730_07490.
* Heme O => Heme A. Heme O + H2O + 2 Acceptor <=> Heme A + 2 Reduced acceptor (R07412, EC 1.17.99.9). Catalysed by heme a synthase: BW730_07425, BW730_13030.
* GTP => 7,8-Dihydroneopterin 3'-triphosphate. GTP + H2O <=> 7,8-Dihydroneopterin 3'-triphosphate + Formate (R00424, EC 3.5.4.16). Catalysed by GTP cyclohydrolase IA: BW730_17930.
* 4-Methyl-5-(2-phosphooxyethyl)thiazole + 4-Amino-5-hydroxymethyl-2-methylpyrimidine diphosphate => Thiamin monophosphate. 4-Amino-5-hydroxymethyl-2-methylpyrimidine diphosphate + 4-Methyl-5-(2-phosphooxyethyl)thiazole <=> Diphosphate + Thiamin monophosphate (R03223, EC 2.5.1.3). Catalysed by thiamine-phosphate pyrophosphorylase: BW730_07955, BW730_16760.
* NAD+ => NADP+. ATP + NAD+ <=> ADP + NADP+ (R00104, EC 2.7.1.23). Catalysed by NAD+ kinase: BW730_03120.
* Dihydrofolate <=> Folate. Dihydrofolate + NAD+ <=> Folate + NADH + H+ (R02235, EC 1.5.1.3). Catalysed by dihydrofolate reductase: BW730_01485.
* Folate => Tetrahydrofolate. Tetrahydrofolate + 2 NAD+ <=> Folate + 2 NADH + 2 H+ (R00937, EC 1.5.1.3). Catalysed by dihydrofolate reductase: BW730_01485.
* Tetrahydrofolate <=> THF-L-glutamate. ATP + Tetrahydrofolate + L-Glutamate <=> ADP + Orthophosphate + THF-L-glutamate (R00942, EC 6.3.2.17). Catalysed by dihydrofolate synthase / folylpolyglutamate synthase: BW730_02420.
* Folate => Tetrahydrofolate. Tetrahydrofolate + 2 NADP+ <=> Folate + 2 NADPH + 2 H+ (R00940, EC 1.5.1.3). Catalysed by dihydrofolate reductase: BW730_01485.
* Dihydrofolate <=> Folate. Dihydrofolate + NADP+ <=> Folate + NADPH + H+ (R02236, EC 1.5.1.3). Catalysed by dihydrofolate reductase: BW730_01485.
* Thiamine => 5-(2-Hydroxyethyl)-4-methylthiazole + 4-Amino-5-hydroxymethyl-2-methylpyrimidine. Thiamine + H2O <=> 4-Amino-5-hydroxymethyl-2-methylpyrimidine + 5-(2-Hydroxyethyl)-4-methylthiazole + H+ (R02133, EC 3.5.99.2). Catalysed by thiaminase (transcriptional activator TenA): BW730_16750.
* 4-Amino-5-hydroxymethyl-2-methylpyrimidine => 4-Amino-2-methyl-5-(phosphooxymethyl)pyrimidine. ATP + 4-Amino-5-hydroxymethyl-2-methylpyrimidine <=> ADP + 4-Amino-2-methyl-5-(phosphooxymethyl)pyrimidine (R03471, EC 2.7.1.49). Catalysed by hydroxymethylpyrimidine/phosphomethylpyrimidine kinase: BW730_16755.
* 5-(2-Hydroxyethyl)-4-methylthiazole => 4-Methyl-5-(2-phosphooxyethyl)thiazole. ATP + 5-(2-Hydroxyethyl)-4-methylthiazole <=> ADP + 4-Methyl-5-(2-phosphooxyethyl)thiazole (R04448, EC 2.7.1.50). Catalysed by hydroxyethylthiazole kinase: BW730_16765.
* Enzyme N6-(dihydrolipoyl)lysine <=> Enzyme N6-(lipoyl)lysine. Enzyme N6-(dihydrolipoyl)lysine + NAD+ <=> Enzyme N6-(lipoyl)lysine + NADH + H+ (R07618, EC 1.8.1.4). Catalysed by dihydrolipoyl dehydrogenase: BW730_05425, BW730_08370, BW730_12040.
* Pyridoxal <=> Pyridoxal phosphate. ATP + Pyridoxal <=> ADP + Pyridoxal phosphate (R00174, EC 2.7.1.35). Catalysed by pyridoxine kinase: BW730_05185, BW730_05435.
* L-Methionine => S-Adenosyl-L-methionine. Orthophosphate + Diphosphate + S-Adenosyl-L-methionine <=> ATP + L-Methionine + H2O (R00177, EC 2.5.1.6). Catalysed by S-adenosylmethionine synthetase: BW730_05980.
* Nicotinamide => Nicotinate. Nicotinamide + H2O <=> Nicotinate + Ammonia (R01268, EC 3.5.1.19). Catalysed by nicotinamidase/pyrazinamidase: BW730_10420.
* Nicotinate => Nicotinate D-ribonucleotide. Nicotinate D-ribonucleotide + Diphosphate + ADP + Orthophosphate <=> Nicotinate + 5-Phospho-alpha-D-ribose 1-diphosphate + ATP + H2O + H+ (R01724, EC 6.3.4.21). Catalysed by nicotinate phosphoribosyltransferase: BW730_09290.
* Cob(I)alamin => Cobamide coenzyme. ATP + Cob(I)alamin <=> Triphosphate + Cobamide coenzyme (R01492, EC 2.5.1.154, 2.5.1.17). Catalysed by cob(I)alamin adenosyltransferase: BW730_06580; ethanolamine utilization cobalamin adenosyltransferase: BW730_08055; cob(I)alamin adenosyltransferase: BW730_07170.
* Pyridoxine <=> Pyridoxine phosphate. ATP + Pyridoxine <=> ADP + Pyridoxine phosphate (R01909, EC 2.7.1.35). Catalysed by pyridoxine kinase: BW730_05185, BW730_05435.
* Octanoic acid => [Lipoyl-carrier protein E2]-N6-octanoyl-L-lysine. ATP + Octanoic acid + Lipoyl-carrier protein E2 <=> [Lipoyl-carrier protein E2]-N6-octanoyl-L-lysine + AMP + Diphosphate (R12429, EC 6.3.1.20). Catalysed by lipoate---protein ligase: BW730_12095.
* 7,8-Dihydrobiopterin => Tetrahydrobiopterin. Tetrahydrobiopterin + NADP+ <=> 7,8-Dihydrobiopterin + NADPH + H+ (R11765, EC 1.5.1.3). Catalysed by dihydrofolate reductase: BW730_01485.
* THF-polyglutamate <=> THF-polyglutamate. ATP + THF-polyglutamate(n) + L-Glutamate <=> ADP + Orthophosphate + THF-polyglutamate(n+1) (R04241, EC 6.3.2.17). Catalysed by dihydrofolate synthase / folylpolyglutamate synthase: BW730_02420.

## Other genes on the map
* BW730_17945: 2-amino-4-hydroxy-6-hydroxymethyldihydropteridine diphosphokinase [K00950; EC 2.7.6.3]

The pathway described above: Biosynthesis of cofactors - Tessaracoccus aquimaris
KEGG pathway tes01240
Class: Pathway map

## Modules complete in this genome
* Coenzyme A biosynthesis, pantothenate => CoA (M00120)
* Lipoic acid biosynthesis, plants and bacteria, octanoyl-ACP => dihydrolipoyl-E2/H (M00881)
